# Cardiolipin Biosynthesis CL(a-13:0/a-17:0/i-13:0/i-16:0) (SMP0044423, PW045327)

Organism: Homo sapiens
Category: Disease

## Summary
Cardiolipin (CL) is an important component of the inner mitochondrial membrane where it constitutes about 20% of the total lipid composition. It is essential for the optimal function of numerous enzymes that are involved in mitochondrial energy metabolism. (Wikipedia) Cardiolipin biosynthesis occurs mainly in the mitochondria, but there also exists an alternative synthesis route for CDP-diacylglycerol that takes place in the endoplasmic reticulum. This second route may supplement this pathway. All membrane-localized enzymes are coloured dark green in the image. First, dihydroxyacetone phosphate (or glycerone phosphate) from glycolysis is used by the cytosolic enzyme glycerol-3-phosphate dehydrogenase [NAD(+)] to synthesize sn-glycerol 3-phosphate. Second, the mitochondrial outer membrane enzyme glycerol-3-phosphate acyltransferase esterifies an acyl-group to the sn-1 position of sn-glycerol 3-phosphate to form 1-acyl-sn-glycerol 3-phosphate (lysophosphatidic acid or LPA). Third, the enzyme 1-acyl-sn-glycerol-3-phosphate acyltransferase converts LPA into phosphatidic acid (PA or 1,2-diacyl-sn-glycerol 3-phosphate) by esterifying an acyl-group to the sn-2 position of the glycerol backbone. PA is then transferred to the inner mitochondrial membrane to continue cardiolipin synthesis. Fourth, magnesium-dependent phosphatidate cytidylyltransferase catalyzes the conversion of PA into CDP-diacylglycerol. Fifth, CDP-diacylglycerol--glycerol-3-phosphate 3-phosphatidyltransferase synthesizes phosphatidylglycerophosphate (PGP). Sixth, phosphatidylglycerophosphatase and protein-tyrosine phosphatase dephosphorylates PGP to form phosphatidylglycerol (PG). Last, cardiolipin synthase catalyzes the synthesis of cardiolipin by transferring a phosphatidyl group from a second CDP-diacylglycerol to PG. It requires a divalent metal cation cofactor. Newly synthesized cardiolipins undergo remodeling, a process carried out by the enzyme tafazzin. A mutated tafazzin gene disrupts this post-synthetic remodeling and causes Barth syndrome (BTHS), an X-linked human disease (PMID: 16973164). BTHS patients seem to lack acyl specificity and consequently, many potential cardiolipin species can exist (PMID: 16226238).

## Steps
1. NADH + Dihydroxyacetone phosphate + Hydrogen Ion => NAD + Glycerol 3-phosphate; catalyst: Glycerol-3-phosphate dehydrogenase [NAD(+)], cytoplasmic (GPD1)
2. Anteisotridecanoyl-CoA + Glycerol 3-phosphate => Coenzyme A + LPA(a-13:0/0:0); catalyst: Glycerol-3-phosphate acyltransferase 1, mitochondrial (GPAM)
3. Anteisoheptadecanoyl-CoA + LPA(a-13:0/0:0) => Coenzyme A + PA(a-13:0/a-17:0); catalyst: 1-acyl-sn-glycerol-3-phosphate acyltransferase epsilon (AGPAT5)
4. Cytidine triphosphate + PA(a-13:0/a-17:0) => CDP-DG(a-13:0/a-17:0) + Pyrophosphate; catalyst: Phosphatidate cytidylyltransferase 2 (CDS2); EC 2.7.7.41
5. CDP-DG(a-13:0/a-17:0) + Glycerol 3-phosphate => Cytidine monophosphate + PGP(a-13:0/a-17:0); catalyst: CDP-diacylglycerol--glycerol-3-phosphate 3-phosphatidyltransferase, mitochondrial (PGS1); EC 2.7.8.5
6. Water + PGP(a-13:0/a-17:0) => PG(a-13:0/a-17:0) + Phosphate; catalyst: Phosphatidylglycerophosphatase and protein-tyrosine phosphatase 1 (PTPMT1)
7. PG(a-13:0/a-17:0) + CDP-DG(i-13:0/i-16:0) => Cytidine monophosphate + CL(a-13:0/a-17:0/i-13:0/i-16:0); catalyst: Cardiolipin synthase (CRLS1)

## Linked pathways
Glycolysis via Dihydroxyacetone phosphate

## Proteins
Phosphatidate cytidylyltransferase 2 (CDS2, O95674); Cardiolipin synthase (CRLS1, Q9UJA2); CDP-diacylglycerol--glycerol-3-phosphate 3-phosphatidyltransferase, mitochondrial (PGS1, Q32NB8); Glycerol-3-phosphate acyltransferase 1, mitochondrial (GPAM, Q9HCL2); Glycerol-3-phosphate dehydrogenase [NAD(+)], cytoplasmic (GPD1, P21695); Phosphatidylglycerophosphatase and protein-tyrosine phosphatase 1 (PTPMT1, Q8WUK0); 1-acyl-sn-glycerol-3-phosphate acyltransferase epsilon (AGPAT5, Q9NUQ2)

## Metabolites
Anteisoheptadecanoyl-CoA; Anteisotridecanoyl-CoA; CDP-DG(a-13:0/a-17:0); CDP-DG(i-13:0/i-16:0); CL(a-13:0/a-17:0/i-13:0/i-16:0); Coenzyme A; Cytidine monophosphate; Cytidine triphosphate; Dihydroxyacetone phosphate; Glycerol 3-phosphate; Hydrogen Ion; LPA(a-13:0/0:0); NAD; NADH; PA(a-13:0/a-17:0); PG(a-13:0/a-17:0); PGP(a-13:0/a-17:0); Phosphate; Pyrophosphate; Water

## References
PMID 16678169, PMID 21173190, PMID 22409430, PMID 18238778, PMID 16460752, PMID 24549054, PMID 7772607, PMID 14702039, PMID 17974005